Glycerolipid metabolism in Conexibacter woesei (strain DSM 14684 / JCM 11494 / NBRC 100937 / ID131577)
Subsystem of Path2Models BMID000000141596, a genome-scale metabolic model of Conexibacter woesei (strain DSM 14684 / JCM 11494 / NBRC 100937 / ID131577). It holds 12 reactions and 30 genes.
The model assigns no subsystems; reactions are grouped by the KEGG pathway of their KEGG reaction, so a group may be only a fragment of its pathway. Arrows are two-way because the pipeline did not curate directions.

reaction | equation | compartment | EC | gene rule | PMID
MNXR2756_i: ATP:(R)-glycerate 3-phosphotransferase | H(+) + 3-phospho-D-glycerate + ADP <=> D-glycerate + ATP | intracellular | 2.7.1.31 | Cwoe_5019 or MetaCyc_GH82_5611_MONOMER or MetaCyc_GH82_5057_MONOMER | -
MNXR2740_i: D-Glyceraldehyde:NAD+ oxidoreductase | H2O + D-glyceraldehyde + NAD(+) <=> 2 H(+) + NADH(2-) + D-glycerate | intracellular | 1.2.1.3 | Cwoe_2249 or Cwoe_2635 or MetaCyc_GH82_1112_MONOMER | -
MNXR2755_i: glycerol:NAD+ 2-oxidoreductase | H(+) + NADH(2-) + glycerone <=> NAD(+) + alditol | intracellular | 1.1.1.1, 1.1.1.14, 1.1.1.287, 1.1.1.6, 1.1.99.22 | - | -
MNXR2771_i: ATP:glycerol 3-phosphotransferase | H(+) + sn-glycerol 3-phosphate(2-) + ADP <=> ATP + alditol | intracellular | 2.7.1.30 | Cwoe_3917 or MetaCyc_GH82_3946_MONOMER | -
MNXR2452_i: sn-glycerol-3-phosphate phosphohydrolase | H2O + sn-glycerol 3-phosphate(2-) <=> alditol + phosphate | intracellular | 3.1.3.21 | Cwoe_3917 | -
MNXR26352_i: 1-acylglycerol acylhydrolase | H2O + a monoacylglycerol <=> H(+) + fatty acid anion + alditol | intracellular | 3.1.1.23, 3.1.1.79 | - | -
MNXR32817_i: triacylglycerol acylhydrolase | H2O + a triacylglycerol <=> H(+) + 1,2-diacyl-sn-glycerol + fatty acid anion | intracellular | 3.1.1.3, 3.1.1.34, 3.1.1.79 | MetaCyc_GH82_1554_MONOMER or MetaCyc_GH82_4864_MONOMER or MetaCyc_GH82_5012_MONOMER | -
MNXR1417_i: ATP:1,2-diacylglycerol 3-phosphotransferase | H(+) + a 1,2-diacylglycerol-3-phosphate + ADP <=> ATP + 1,2-diacyl-sn-glycerol | intracellular | 2.7.1.107 | MetaCyc_GH82_896_MONOMER or MetaCyc_GH82_3209_MONOMER or MetaCyc_GH82_3290_MONOMER | -
MNXR7806_i: acyl-CoA:1-acyl-sn-glycerol-3-phosphate 2-O-acyltransferase | a 1,2-diacylglycerol-3-phosphate + CoA <=> 1-acyl-sn-glycerol 3-phosphate + acyl-CoA | intracellular | 2.3.1.51 | Cwoe_1579 or Cwoe_3150 | -
MNXR6027_i: acyl-CoA:sn-glycerol-3-phosphate 1-O-acyltransferase | CoA + 1-acyl-sn-glycerol 3-phosphate <=> acyl-CoA + sn-glycerol 3-phosphate(2-) | intracellular | 2.3.1.15 | Cwoe_3691 | -
MNXR1537_i: ATP:glycerone phosphotransferase | H(+) + ADP + glycerone phosphate <=> ATP + glycerone | intracellular | 2.7.1.29 | Cwoe_0620 or Cwoe_3125 or Cwoe_3126 or Cwoe_3915 or Cwoe_3916 or MetaCyc_GH82_3144_MONOMER or MetaCyc_GH82_3945_MONOMER or MetaCyc_GH82_620_MONOMER or MetaCyc_GH82_3145_MONOMER or MetaCyc_GH82_3944_MONOMER | -
MNXR36039_i: Digalactosyl-diacylglycerol galactohydrolase | 3-[alpha-D-galactosyl-(1->6)-beta-D-galactosyl]-1,2-diacyl-sn-glycerol + H2O <=> D-galactopyranose + 1,2-diacyl-3-beta-D-galactosyl-sn-glycerol | intracellular | 3.2.1.22 | Cwoe_3958 or Cwoe_4885 or Cwoe_5795 | -